Catenibacterium_mitsuokai (ChildrenGutMicrobialGEMs): Terpenoid backbone biosynthesis
Organism: Catenibacterium mitsuokai
12 reactions.

1. isopentenyl-diphosphate:NAD(P)+ oxidoreductase, EC 1.17.1.2
   H+ + NADPH + 1-Hydroxy-2-methyl-2-butenyl 4-diphosphate -> Isopentenyldiphosphate + H2O + NADP  (cytosol)
   KEGG R05884

2. trans,trans-Farnesyl-diphosphate:isopentenyl-diphosphate, EC 2.5.1.29
   Isopentenyldiphosphate + Farnesyldiphosphate -> PPi + Geranylgeranyl diphosphate  (cytosol)
   KEGG R02061

3. di-trans,poly-cis-Decaprenyl-diphosphate:isopentenyl-diphosphate, EC 2.5.1.31
   7 Isopentenyldiphosphate + trans,trans,cis-Geranylgeranyl diphosphate -> 7 PPi + Bactoprenyl diphosphate  (cytosol)
   KEGG R06447

4. Geranyl-diphosphate:isopentenyl-diphosphate geranyltrans-transferase, EC 2.5.1.1
   Isopentenyldiphosphate + Geranyldiphosphate -> PPi + Farnesyldiphosphate  (cytosol)
   KEGG R02003

5. Dimethylallyl-diphosphate:isopentenyl-diphosphate, EC 2.5.1.1
   Isopentenyldiphosphate + DMAPP -> PPi + Geranyldiphosphate  (cytosol)
   KEGG R01658

6. dimethyallyl diphosphate:NADP+ oxidoreductase, EC 1.17.1.2
   H+ + NADPH + 1-Hydroxy-2-methyl-2-butenyl 4-diphosphate -> H2O + NADP + DMAPP  (cytosol)
   KEGG R07219

7. 1-Deoxy-D-xylulose-5-phosphate isomeroreductase, EC 1.1.1.267
   NADP + 2-C-methyl-D-erythritol4-phosphate <-> H+ + NADPH + 1-deoxy-D-xylulose5-phosphate  (cytosol)
   KEGG R05688

8. 1-hydroxy-2-methyl-2-(E)-butenyl 4-diphosphate reductase (ipdp), EC 1.17.1.2
   H+ + NADH + 1-Hydroxy-2-methyl-2-butenyl 4-diphosphate -> Isopentenyldiphosphate + H2O + NAD  (cytosol)
   KEGG R08209

9. 1-hydroxy-2-methyl-2-(E)-butenyl 4-diphosphate reductase (dmpp), EC 1.17.1.2
   H+ + NADH + 1-Hydroxy-2-methyl-2-butenyl 4-diphosphate -> H2O + NAD + DMAPP  (cytosol)
   KEGG R08210

10. CTP: 2-C-Methyl-D-erythritol 4-phosphate cytidylyltransferase, EC 2.7.7.60
   CTP + 2-C-methyl-D-erythritol4-phosphate <-> PPi + 4--cytidine5-diphospho-2-C-methyl-D-erythritol  (cytosol)
   KEGG R05633

11. ATP: 4-(Cytidine 5'-diphospho)-2-C-methyl-D-erythritol, EC 2.7.1.148
   ATP + 4--cytidine5-diphospho-2-C-methyl-D-erythritol <-> ADP + 2-phospho-4--cytidine5-diphospho-2-C-methyl-D-erythritol  (cytosol)
   KEGG R05634

12. 2-Phospho-4-(cytidine 5'-diphospho)-2-C-methyl-D-erythritol, EC 4.6.1.12
   2-phospho-4--cytidine5-diphospho-2-C-methyl-D-erythritol <-> 2-C-methyl-D-erythritol2-4-cyclodiphosphate + CMP  (cytosol)
   KEGG R05637